One subsystem of M6_S346.asm1 (Gibbons-Lab/2023_cdiff_venturelli), a genome-scale metabolic model of an organism or community that the file does not name: 12 reactions and 14 genes.
The model file names no subsystems; reactions are grouped by the subsystem or pathway that their identifiers have in BiGG, VMH, KEGG or MetaCyc, so a group may be only a fragment of its pathway.

1. Alanine glyoxylate aminotransferase  irreversible, EC 2.6.1.44
   L-Alanine + Glyoxylate ⇌ Glycine + Pyruvate  (cytosol)
   Genes: M6_S346_k141_59_234 or M6_S346_k141_82_40
   Rhea 24248, 24249; KEGG R00369; MetaNetX MNXR95618

2. Glycine hydroxymethyltransferase, reversible, EC 2.1.2.1
   L-Serine + 5,6,7,8-Tetrahydrofolate ⇌ Glycine + H2O + 5,10-Methylenetetrahydrofolate  (cytosol)
   Genes: M6_S346_k141_78_123 or M6_S346_k141_78_13
   Rhea 15481, 15482; KEGG R00945; MetaNetX MNXR100142

3. Glycine C-acetyltransferase, EC 2.3.1.29, 2.3.1.37
   Acetyl-CoA + Glycine ⇌ L-2-Amino-3-oxobutanoate + Coenzyme A  (cytosol)
   Rhea 20736, 20737; KEGG R00371; MetaNetX MNXR100313

4. (S)-alpha-hydroxyglutarate dehydrogenase, EC 1.1.1.272, 1.1.1.399
   (S)-2-Hydroxyglutarate + Nicotinamide adenine dinucleotide ⇌ 2-Oxoglutarate + H+ + Nicotinamide adenine dinucleotide - reduced  (cytosol)
   Genes: M6_S346_k141_95_71
   MetaNetX MNXR95630

5. Glycerate kinase, EC 2.7.1.165, 2.7.1.31
   ATP + (R)-Glycerate → D-Glycerate 2-phosphate + ADP + H+  (cytosol)
   Genes: M6_S346_k141_95_189
   Rhea 27377, 27378; KEGG R08572; MetaNetX MNXR100329

6. Homoserine dehydrogenase  NADH   irreversible, EC 1.1.1.3
   L-Aspartate 4-semialdehyde + H+ + Nicotinamide adenine dinucleotide - reduced → L-Homoserine + Nicotinamide adenine dinucleotide  (cytosol)
   Genes: M6_S346_k141_19_59 or M6_S346_k141_97_346
   Rhea 15757, 15758; KEGG R01773; MetaNetX MNXR100735

7. Phosphoglycerate dehydrogenase, EC 1.1.1.95
   3-Phospho-D-glycerate + Nicotinamide adenine dinucleotide → 3-Phosphohydroxypyruvate + H+ + Nicotinamide adenine dinucleotide - reduced  (cytosol)
   Genes: M6_S346_k141_82_41
   Rhea 12641, 12642; KEGG R01513; MetaNetX MNXR102527

8. Phosphoserine transaminase, EC 2.6.1.52
   3-Phosphohydroxypyruvate + L-Glutamate → 2-Oxoglutarate + O-Phospho-L-serine  (cytosol)
   Genes: M6_S346_k141_82_40
   Rhea 14329, 14330; KEGG R04173; MetaNetX MNXR103225

9. Phosphoserine phosphatase (L-serine), EC 3.1.3.3
   H2O + O-Phospho-L-serine → Phosphate + L-Serine  (cytosol)
   Genes: M6_S346_k141_81_104 or M6_S346_k141_82_29
   Rhea 21208, 21209; KEGG R00582; MetaNetX MNXR103260

10. L-serine deaminase, EC 4.3.1.15, 4.3.1.17, 4.3.1.19
   L-Serine → Ammonium + Pyruvate  (cytosol)
   Genes: M6_S346_k141_89_43
   Rhea 19169, 19170; KEGG R00220, R00223; MetaNetX MNXR104339

11. D-serine deaminase, EC 4.3.1.18
   D-Serine → Ammonium + Pyruvate  (cytosol)
   Genes: M6_S346_k141_78_28
   Rhea 13977, 13978; KEGG R00221; MetaNetX MNXR104338

12. L-threonine dehydrogenase, EC 1.1.1.103
   Nicotinamide adenine dinucleotide + L-Threonine → L-2-Amino-3-oxobutanoate + H+ + Nicotinamide adenine dinucleotide - reduced  (cytosol)
   Genes: M6_S346_k141_94_258
   Rhea 13161, 13162; KEGG R01465; MetaNetX MNXR103402

Subsystem: Glycine and Serine Metabolism